# 2-Oxocarboxylic acid metabolism - Spirosoma rhododendri
KEGG pathway srho01210
Organism: Spirosoma rhododendri (Prokaryotes > Bacteria > Bacteroidota > Spirosoma)
Projected from a reference pathway through KEGG orthologs, so not all of it need apply to this organism.
Class: Pathway map

2-Oxocarboxylic acids, also called 2-oxo acids and alpha-keto acids, are the most elementary set of metabolites that includes pyruvate (2-oxopropanoate), 2-oxobutanoate, oxaloacetate (2-oxosuccinate) and 2-oxoglutarate. This diagram illustrates the architecture of chain extension and modification reaction modules for 2-oxocarboxylic acids. The chain extension module RM001 is a tricarboxylic pathway where acetyl-CoA derived carbon is used to extend the chain length by one. The chain modification modules RM002 (including RM032) and RM033, together with a reductive amination step (RC00006 or RC00036), generate basic and branched-chain amino acids, respectively. The modification module RM030 is used in the biosynthesis of glucosinolates, a class of plant secondary metabolites, for conversion to oxime followed by addition of thio-glucose moiety. Furthermore, the chain extension from 2-oxoadipate to 2-oxosuberate is followed by coenzyme B biosynthesis in methonogenic archaea.

Citrate cycle, first carbon oxidation, oxaloacetate => 2-oxoglutarate (module M00010, complete in this genome)
1. Oxaloacetate + Acetyl-CoA => Citrate. Citrate + CoA <=> Acetyl-CoA + H2O + Oxaloacetate (R00351, EC 2.3.3.1). Catalysed by citrate synthase: HH216_03735.
2. Citrate => Isocitrate. Citrate <=> cis-Aconitate + H2O (R01325, EC 4.2.1.3). Catalysed by aconitate hydratase A / 2-methylisocitrate dehydratase: HH216_12390. Then: Isocitrate <=> cis-Aconitate + H2O (R01900, EC 4.2.1.3). Catalysed by aconitate hydratase A / 2-methylisocitrate dehydratase: HH216_12390. Alternatively: Citrate <=> Isocitrate (R01324, EC 4.2.1.3). Catalysed by aconitate hydratase A / 2-methylisocitrate dehydratase: HH216_12390.
3. Isocitrate => 2-Oxoglutarate. Isocitrate + NADP+ <=> Oxalosuccinate + NADPH + H+ (R01899, EC 1.1.1.42). Catalysed by isocitrate dehydrogenase: HH216_03235. Then: Oxalosuccinate <=> 2-Oxoglutarate + CO2 (R00268, EC 1.1.1.42). Catalysed by isocitrate dehydrogenase: HH216_03235. Alternatively: Isocitrate + NADP+ <=> 2-Oxoglutarate + CO2 + NADPH + H+ (R00267, EC 1.1.1.42). Catalysed by isocitrate dehydrogenase: HH216_03235.

Leucine biosynthesis, 2-oxoisovalerate => 2-oxoisocaproate (module M00432, complete in this genome)
1. 3-Methyl-2-oxobutanoic acid + Acetyl-CoA => alpha-Isopropylmalate. alpha-Isopropylmalate + CoA <=> Acetyl-CoA + 3-Methyl-2-oxobutanoic acid + H2O (R01213, EC 2.3.3.13). Catalysed by 2-isopropylmalate synthase: HH216_05985.
2. alpha-Isopropylmalate => (2R,3S)-3-Isopropylmalate. alpha-Isopropylmalate <=> 2-Isopropylmaleate + H2O (R03968, EC 4.2.1.33). Catalysed by 3-isopropylmalate/(R)-2-methylmalate dehydratase large subunit: leuC (HH216_06005); 3-isopropylmalate/(R)-2-methylmalate dehydratase small subunit: leuD (HH216_05995). Then: (2R,3S)-3-Isopropylmalate <=> 2-Isopropylmaleate + H2O (R04001, EC 4.2.1.33). Catalysed by 3-isopropylmalate/(R)-2-methylmalate dehydratase large subunit: leuC; 3-isopropylmalate/(R)-2-methylmalate dehydratase small subunit: leuD.
3. (2R,3S)-3-Isopropylmalate => 4-Methyl-2-oxopentanoate. (2R,3S)-3-Isopropylmalate + NAD+ <=> (2S)-2-Isopropyl-3-oxosuccinate + NADH + H+ (R04426, EC 1.1.1.85). Catalysed by 3-isopropylmalate dehydrogenase: leuB (HH216_05990). Then: 4-Methyl-2-oxopentanoate + CO2 <=> (2S)-2-Isopropyl-3-oxosuccinate (R01652). Non-enzymatic.

Valine/isoleucine biosynthesis, pyruvate => valine / 2-oxobutanoate => isoleucine (module M00019, partly present)
1. Pyruvate => (S)-2-Acetolactate. (S)-2-Acetolactate + CO2 <=> 2 Pyruvate (R00226, EC 2.2.1.6). Catalysed by acetolactate synthase I/II/III large subunit: ilvB (HH216_06045); acetolactate synthase I/III small subunit: ilvN (HH216_06040).
2. (S)-2-Acetolactate => 3-Hydroxy-3-methyl-2-oxobutanoic acid. Reaction R05071. No gene is listed for this step.
3. 3-Hydroxy-3-methyl-2-oxobutanoic acid => (R)-2,3-Dihydroxy-3-methylbutanoate. Reaction R04440. No gene is listed for this step.
4. (R)-2,3-Dihydroxy-3-methylbutanoate => 3-Methyl-2-oxobutanoic acid. (R)-2,3-Dihydroxy-3-methylbutanoate <=> 3-Methyl-2-oxobutanoic acid + H2O (R04441, EC 4.2.1.9). Catalysed by dihydroxy-acid dehydratase: ilvD (HH216_06060).
5. 3-Methyl-2-oxobutanoic acid <=> L-Valine. L-Valine + 2-Oxoglutarate <=> 3-Methyl-2-oxobutanoic acid + L-Glutamate (R01214, EC 2.6.1.42). Catalysed by branched-chain amino acid aminotransferase: HH216_00640, HH216_11600.
6. New starting compound: 2-Oxobutanoate => (S)-2-Aceto-2-hydroxybutanoate. Pyruvate + 2-Oxobutanoate <=> (S)-2-Aceto-2-hydroxybutanoate + CO2 (R08648, EC 2.2.1.6). Catalysed by acetolactate synthase I/II/III large subunit: ilvB; acetolactate synthase I/III small subunit: ilvN.
7. (S)-2-Aceto-2-hydroxybutanoate => (R)-3-Hydroxy-3-methyl-2-oxopentanoate. Reaction R05069. No gene is listed for this step.
8. (R)-3-Hydroxy-3-methyl-2-oxopentanoate => (R)-2,3-Dihydroxy-3-methylpentanoate. Reaction R05068. No gene is listed for this step.
9. (R)-2,3-Dihydroxy-3-methylpentanoate => (S)-3-Methyl-2-oxopentanoic acid. (R)-2,3-Dihydroxy-3-methylpentanoate <=> (S)-3-Methyl-2-oxopentanoic acid + H2O (R05070, EC 4.2.1.9). Catalysed by dihydroxy-acid dehydratase: ilvD.
10. (S)-3-Methyl-2-oxopentanoic acid <=> L-Isoleucine. L-Isoleucine + 2-Oxoglutarate <=> (S)-3-Methyl-2-oxopentanoic acid + L-Glutamate (R02199, EC 2.6.1.42). Catalysed by branched-chain amino acid aminotransferase: HH216_00640, HH216_11600.

Ornithine biosynthesis, glutamate => ornithine (module M00028, partly present)
1. L-Glutamate => N-Acetyl-L-glutamate. Reaction R00259. No gene is listed for this step.
2. N-Acetyl-L-glutamate => N-Acetyl-L-glutamate 5-phosphate. ATP + N-Acetyl-L-glutamate <=> ADP + N-Acetyl-L-glutamate 5-phosphate (R02649, EC 2.7.2.8). Catalysed by acetylglutamate kinase: argB (HH216_00325).
3. N-Acetyl-L-glutamate 5-phosphate => N-Acetyl-L-glutamate 5-semialdehyde. N-Acetyl-L-glutamate 5-semialdehyde + Orthophosphate + NADP+ <=> N-Acetyl-L-glutamate 5-phosphate + NADPH + H+ (R03443, EC 1.2.1.38). Catalysed by N-acetyl-gamma-glutamyl-phosphate reductase: HH216_22015.
4. N-Acetyl-L-glutamate 5-semialdehyde => N-Acetylornithine. N-Acetylornithine + 2-Oxoglutarate <=> N-Acetyl-L-glutamate 5-semialdehyde + L-Glutamate (R02283, EC 2.6.1.11). Catalysed by acetylornithine/N-succinyldiaminopimelate aminotransferase: HH216_00340.
5. N-Acetylornithine => L-Ornithine. N-Acetylornithine + H2O <=> Acetate + L-Ornithine (R00669, EC 3.5.1.16). Catalysed by acetylornithine deacetylase: HH216_13930.

Isoleucine biosynthesis, pyruvate => 2-oxobutanoate (module M00535, partly present)
1. Pyruvate => (R)-2-Methylmalate. Reaction R07399. No gene is listed for this step.
2. (R)-2-Methylmalate => 2-Methylmaleate. (R)-2-Methylmalate <=> 2-Methylmaleate + H2O (R03896, EC 4.2.1.35). Catalysed by 3-isopropylmalate/(R)-2-methylmalate dehydratase large subunit: leuC; 3-isopropylmalate/(R)-2-methylmalate dehydratase small subunit: leuD.
3. 2-Methylmaleate => D-erythro-3-Methylmalate. 2-Methylmaleate + H2O <=> D-erythro-3-Methylmalate (R03898, EC 4.2.1.35). Catalysed by 3-isopropylmalate/(R)-2-methylmalate dehydratase large subunit: leuC; 3-isopropylmalate/(R)-2-methylmalate dehydratase small subunit: leuD.
4. D-erythro-3-Methylmalate => 2-Oxobutanoate. 2-Oxobutanoate + CO2 + NADH + H+ <=> D-erythro-3-Methylmalate + NAD+ (R00994, EC 1.1.1.85). Catalysed by 3-isopropylmalate dehydrogenase: leuB.

Further reactions
L-Aspartate => 4-Phospho-L-aspartate. ATP + L-Aspartate <=> ADP + 4-Phospho-L-aspartate (R00480, EC 2.7.2.4). Catalysed by aspartate kinase: HH216_04495, HH216_05890.
4-Phospho-L-aspartate => L-Aspartate 4-semialdehyde. L-Aspartate 4-semialdehyde + Orthophosphate + NADP+ <=> 4-Phospho-L-aspartate + NADPH + H+ (R02291, EC 1.2.1.11). Catalysed by aspartate-semialdehyde dehydrogenase: HH216_06385.
2-Oxoglutarate <=> L-Glutamate. L-Alanine + 2-Oxoglutarate <=> Pyruvate + L-Glutamate (R00258, EC 2.6.1.2). Catalysed by alanine-synthesizing transaminase: HH216_21205.
Links 2-Oxoglutarate + L-Phenylalanine and L-Glutamate + Phenylpyruvate. L-Phenylalanine + 2-Oxoglutarate <=> Phenylpyruvate + L-Glutamate (R00694, EC 2.6.1.1). Catalysed by aspartate aminotransferase: HH216_08985.
Links 2-Oxoglutarate + L-Tyrosine and L-Glutamate + 3-(4-Hydroxyphenyl)pyruvate. L-Tyrosine + 2-Oxoglutarate <=> 3-(4-Hydroxyphenyl)pyruvate + L-Glutamate (R00734, EC 2.6.1.1). Catalysed by aspartate aminotransferase: HH216_08985.
2-Oxoglutarate => Succinyl-CoA. 2-Oxoglutarate + CoA + NAD+ <=> Succinyl-CoA + CO2 + NADH + H+ (R08549, EC 1.2.1.105). Catalysed by 2-oxoglutarate dehydrogenase E1 component: HH216_01145; dihydrolipoyl dehydrogenase: lpdA (HH216_04520), lpdA (HH216_10720); 2-oxoglutarate dehydrogenase E2 component (dihydrolipoamide succinyltransferase): odhB (HH216_01140).
2-Oxoadipate => Glutaryl-CoA. 2-Oxoadipate + CoA + NAD+ <=> Glutaryl-CoA + CO2 + NADH + H+ (R01933, EC 1.2.1.-). Catalysed by dihydrolipoyl dehydrogenase: lpdA; 2-oxoglutarate dehydrogenase E2 component (dihydrolipoamide succinyltransferase): odhB.
Pyruvate => Acetyl-CoA. Pyruvate + CoA + NAD+ <=> Acetyl-CoA + CO2 + NADH + H+ (R00209, EC 1.2.1.104). Catalysed by pyruvate dehydrogenase E1 component subunit alpha: pdhA (HH216_05640); pyruvate dehydrogenase E1 component subunit beta: HH216_04865; dihydrolipoyl dehydrogenase: lpdA; pyruvate dehydrogenase E2 component (dihydrolipoyllysine-residue acetyltransferase): HH216_15605.
3-Methyl-2-oxobutanoic acid => 2-Methylpropanoyl-CoA. 3-Methyl-2-oxobutanoic acid + CoA + NAD+ <=> 2-Methylpropanoyl-CoA + CO2 + NADH + H+ (R01210, EC 1.2.1.25). Catalysed by dihydrolipoyl dehydrogenase: lpdA.
2-Oxobutanoate <=> (S)-2-Aminobutanoate. (S)-2-Aminobutanoate + 2-Oxoglutarate <=> 2-Oxobutanoate + L-Glutamate (R10991, EC 2.6.1.42). Catalysed by branched-chain amino acid aminotransferase: HH216_00640, HH216_11600.
(S)-3-Methyl-2-oxopentanoic acid => (S)-2-Methylbutanoyl-CoA. (S)-3-Methyl-2-oxopentanoic acid + CoA + NAD+ <=> (S)-2-Methylbutanoyl-CoA + CO2 + NADH + H+ (R03171, EC 1.2.1.25). Catalysed by dihydrolipoyl dehydrogenase: lpdA.
Oxaloacetate <=> L-Aspartate. L-Aspartate + 2-Oxoglutarate <=> Oxaloacetate + L-Glutamate (R00355, EC 2.6.1.1). Catalysed by aspartate aminotransferase: HH216_08985.
alpha-Isopropylmalate => (2R,3S)-3-Isopropylmalate. (2R,3S)-3-Isopropylmalate <=> alpha-Isopropylmalate (R10170, EC 4.2.1.33). Catalysed by 3-isopropylmalate/(R)-2-methylmalate dehydratase large subunit: leuC; 3-isopropylmalate/(R)-2-methylmalate dehydratase small subunit: leuD.
(2R,3S)-3-Isopropylmalate => 4-Methyl-2-oxopentanoate. (2R,3S)-3-Isopropylmalate + NAD+ <=> 4-Methyl-2-oxopentanoate + CO2 + NADH + H+ (R10052, EC 1.1.1.85). Catalysed by 3-isopropylmalate dehydrogenase: leuB.
4-Methyl-2-oxopentanoate <=> L-Leucine. L-Leucine + 2-Oxoglutarate <=> 4-Methyl-2-oxopentanoate + L-Glutamate (R01090, EC 2.6.1.42). Catalysed by branched-chain amino acid aminotransferase: HH216_00640, HH216_11600.
4-Methyl-2-oxopentanoate => 3-Methylbutanoyl-CoA. 4-Methyl-2-oxopentanoate + CoA + NAD+ <=> 3-Methylbutanoyl-CoA + CO2 + NADH + H+ (R01651, EC 1.2.1.25). Catalysed by dihydrolipoyl dehydrogenase: lpdA.
2-(2'-Methylthio)ethylmalic acid <=> 3-(2'-Methylthio)ethylmalic acid (R08620, EC 4.2.1.170). Catalysed by 3-isopropylmalate/(R)-2-methylmalate dehydratase large subunit: leuC.
Links 2-Oxo-5-methylthiopentanoic acid and Homomethionine. 2-Oxo-5-methylthiopentanoic acid + L-Amino acid <=> Homomethionine + 2-Oxo acid (R08622, EC 2.6.1.-). Catalysed by branched-chain amino acid aminotransferase: HH216_00640, HH216_11600.
2-(3'-Methylthio)propylmalic acid <=> 3-(3'-Methylthio)propylmalic acid (R08624, EC 4.2.1.170). Catalysed by 3-isopropylmalate/(R)-2-methylmalate dehydratase large subunit: leuC.
Links 2-Oxo-6-methylthiohexanoic acid and Dihomomethionine. 2-Oxo-6-methylthiohexanoic acid + L-Amino acid <=> Dihomomethionine + 2-Oxo acid (R08626, EC 2.6.1.-). Catalysed by branched-chain amino acid aminotransferase: HH216_00640, HH216_11600.
2-(4'-Methylthio)butylmalic acid <=> 3-(4'-Methylthio)butylmalic acid (R08628, EC 4.2.1.170). Catalysed by 3-isopropylmalate/(R)-2-methylmalate dehydratase large subunit: leuC.
2-(5'-Methylthio)pentylmalic acid <=> 3-(5'-Methylthio)pentylmalic acid (R08634, EC 4.2.1.170). Catalysed by 3-isopropylmalate/(R)-2-methylmalate dehydratase large subunit: leuC.
2-(6'-Methylthio)hexylmalic acid <=> 3-(6'-Methylthio)hexylmalic acid (R08641, EC 4.2.1.170). Catalysed by 3-isopropylmalate/(R)-2-methylmalate dehydratase large subunit: leuC.
2-(7'-Methylthio)heptylmalic acid <=> 3-(7'-Methylthio)heptylmalic acid (R08645, EC 4.2.1.170). Catalysed by 3-isopropylmalate/(R)-2-methylmalate dehydratase large subunit: leuC.

Modules complete in this genome
Citrate cycle, first carbon oxidation, oxaloacetate => 2-oxoglutarate (M00010)
Citrate cycle, second carbon oxidation, 2-oxoglutarate => oxaloacetate (M00011)
Leucine biosynthesis, 2-oxoisovalerate => 2-oxoisocaproate (M00432)
Pyruvate oxidation, pyruvate => acetyl-CoA (M00307)

Related pathways
Citrate cycle (TCA cycle); Arginine biosynthesis; Alanine, aspartate and glutamate metabolism; Glycine, serine and threonine metabolism; Cysteine and methionine metabolism; Valine, leucine and isoleucine biosynthesis; Lysine biosynthesis; Lysine degradation; Pyruvate metabolism; Propanoate metabolism; Methane metabolism
